Lipopolysaccharide Biosynthesis / Recycling in an organism or community that the file does not name
Subsystem of 1056_or_mb1_mdr_rdr_dp_mb2_lib_bz_fix (JorgeAEP/JorgeEspejel_MasterThesis), a genome-scale metabolic model of an organism or community that the file does not name. It holds 11 reactions and 13 genes.
The model file names no subsystems; reactions are grouped by the subsystem or pathway that their identifiers have in BiGG, VMH, KEGG or MetaCyc, so a group may be only a fragment of its pathway.

reaction | equation | compartment | EC | gene rule | PMID
KDOPS: 3-deoxy -D-manno-octulosonic -acid 8-phosphate synthase | D-Arabinose 5-phosphate + H2O + Phosphoenolpyruvate => 3-Deoxy-D-manno-octulosonate 8-phosphate + Phosphate | cytosol | 2.5.1.55 | LGNGDG_00716 or LGNGDG_04609 | -
KDOPP: 3-deoxy-manno-octulosonate-8-phosphatase | H2O + 3-Deoxy-D-manno-octulosonate 8-phosphate => 3-Deoxy-D-manno-2-octulosonate + Phosphate | cytosol | 3.1.3.45 | LGNGDG_01966 | -
KDOCT2: 3-deoxy-manno-octulosonate cytidylyltransferase | CTP + 3-Deoxy-D-manno-2-octulosonate => CMP-3-deoxy-D-manno-octulosonate + Diphosphate | cytosol | 2.7.7.38 | LGNGDG_04610 or LGNGDG_04779 | -
MOAT: 3-deoxy-D-manno-octulosonic acid transferase | CMP-3-deoxy-D-manno-octulosonate + 2,3,2'3'-Tetrakis(beta-hydroxymyristoyl)-D-glucosaminyl-1,6-beta-D-glucosamine 1,4'-bisphosphate => CMP + H+ + KDO-lipid IV(A) | cytosol | 2.4.99.12 | LGNGDG_03588 | -
MOAT2: 3-deoxy-D-manno-octulosonic acid transferase | CMP-3-deoxy-D-manno-octulosonate + KDO-lipid IV(A) => CMP + H+ + KDO(2)-lipid IV(A) | cytosol | 2.4.99.13 | LGNGDG_03588 | -
UAGAAT: UDP-N-acetylglucosamine acyltransferase | (R)-3-Hydroxytetradecanoyl-[acyl-carrier protein] + UDP-N-acetyl-D-glucosamine <=> Acyl carrier protein + UDP-3-O-(3-hydroxytetradecanoyl)-N-acetylglucosamine | cytosol | 2.3.1.129 | LGNGDG_03195 or LGNGDG_04810 or (LGNGDG_03195 and LGNGDG_04810) | -
UHGADA: UDP-3-O-acetylglucosamine deacetylase | H2O + UDP-3-O-(3-hydroxytetradecanoyl)-N-acetylglucosamine => Acetate + UDP-3-O-(3-hydroxytetradecanoyl)-D-glucosamine | cytosol | 3.5.1.108 | LGNGDG_01152 | -
U23GAAT: UDP-3-O-(3-hydroxymyristoyl)glucosamine acyltransferase | (R)-3-Hydroxytetradecanoyl-[acyl-carrier protein] + UDP-3-O-(3-hydroxytetradecanoyl)-D-glucosamine => Acyl carrier protein + H+ + UDP-2,3-bis(3-hydroxytetradecanoyl)glucosamine | cytosol | 2.3.1.191 | LGNGDG_04812 | -
LPADSS: Lipid A disaccaride synthase | 2,3-Bis(3-hydroxytetradecanoyl)-beta-D-glucosaminyl 1-phosphate + UDP-2,3-bis(3-hydroxytetradecanoyl)glucosamine => H+ + Lipid A Disaccharide + UDP | cytosol | 2.4.1.182 | - | -
TDSK: Tetraacyldisaccharide 4'kinase | ATP + Lipid A Disaccharide => ADP + H+ + 2,3,2'3'-Tetrakis(beta-hydroxymyristoyl)-D-glucosaminyl-1,6-beta-D-glucosamine 1,4'-bisphosphate | cytosol | 2.7.1.130 | LGNGDG_04777 | -
USHD: UDP-sugar hydrolase | H2O + UDP-2,3-bis(3-hydroxytetradecanoyl)glucosamine => 2 H+ + 2,3-Bis(3-hydroxytetradecanoyl)-beta-D-glucosaminyl 1-phosphate + UMP | cytosol | 3.6.1.54 | LGNGDG_00393 or LGNGDG_05007 | -

Genes: LGNGDG_04610, LGNGDG_04779, LGNGDG_01966, LGNGDG_00716, LGNGDG_04609, LGNGDG_03588, LGNGDG_04777, LGNGDG_04812, LGNGDG_03195, LGNGDG_04810, LGNGDG_01152, LGNGDG_00393, LGNGDG_05007